One subsystem of AGORA2 Escherichia coli DEC4E, a genome-scale metabolic model of Escherichia coli DEC4E, version 2.01: 4 reactions and 2 genes.

- Coniferaldehyde + H2O + NADP+ <=> Ferulate + 2 H+ + NADPH in the cytosol. Coniferyl aldehyde:NADP oxidoreductase, encoded by WP_001299679.1 or BC73_RS16335.
- Coniferaldehyde + H2O + NAD+ <=> Ferulate + 2 H+ + NADH in the cytosol. Coniferyl aldehyde:NAD oxidoreductase, encoded by BC73_RS16335 or WP_001299679.1.
- H2O + NADP+ + Sinapaldehyde <=> 2 H+ + NADPH + Sinapate in the cytosol. sinapoyl aldehyde:NADP oxidoreductase, encoded by BC73_RS16335 or WP_001299679.1.
- H2O + NAD+ + Sinapaldehyde <=> 2 H+ + NADH + Sinapate in the cytosol. sinapoyl aldehyde:NAD oxidoreductase, encoded by BC73_RS16335 or WP_001299679.1.

Subsystem: Phenylpropanoid biosynthesis